SRR9274575.asm1 (Gibbons-Lab/2021_microbiome_course_data): Alternate Carbon and Nitrogen source, Amines and Polyamines Metabolism
Organism: an organism or community that the file does not name
11 reactions and 1 gene.
The model file names no subsystems; reactions are grouped by the subsystem or pathway that their identifiers have in BiGG, VMH, KEGG or MetaCyc, so a group may be only a fragment of its pathway.

1. Betaine-aldehyde dehydrogenase, EC 1.2.1.8
   Betaine aldehyde + H2O + NADP+ -> Glycine betaine + 2 H+ + NADPH  (cytosol)

2. CHOLINE-SULFATASE-RXN, EC 3.1.6.6
   Choline sulfate + H2O -> Choline + H+ + Sulfate  (cytosol)

3. Creatinase
   Creatine cytosol + H2O -> Sarcosine + Urea  (cytosol)

4. Carnitine 3 dehydrogenase
   L-Carnitine + NAD+ -> 3 dehydrocarnitine + H+ + NADH  (cytosol)

5. 3 oxoacid CoA transferase  Succinyl CoA dehydrocarnitine
   3 dehydrocarnitine + Succinyl-CoA -> 3 dehydrocarnitine coenzyme A + Succinate  (cytosol)

6. Glycine betaine CoA C acetyltransferase
   CoA + 3 dehydrocarnitine coenzyme A <-> Acetyl-CoA + Glycine betaine coenzyme A  (cytosol)

7. Glycine betaine CoA thioesterase
   Glycine betaine coenzyme A + H2O -> CoA + Glycine betaine + H+  (cytosol)

8. Creatinine iminohydrolase
   Creatinine + H2O + H+ -> N Methylhydantoin + Ammonium  (cytosol)
   Genes: k141_48_73

9. N methylhydantoinase  ATP hydrolysing
   ATP + 2 H2O + N Methylhydantoin -> N Carbamoylsarcosine + ADP + 2 H+ + Phosphate  (cytosol)

10. N carbamoylsarcosine amidohydrolase
   N Carbamoylsarcosine + H2O + 2 H+ -> CO2 + Ammonium + Sarcosine  (cytosol)

11. Gamma glutamyl gamma aminobutyric acid dehydrogenase
   Gamma-glutamyl-gamma-butyraldehyde + H2O + NAD+ <-> Gamma-glutamyl-gamma aminobutyric acid + 2 H+ + NADH  (cytosol)